Generated by homology with MetaCyc database (JunGeng/Microbiota-D3): L-lysine biosynthesis I
Organism: Streptococcus vestibularis ATCC 49124
5 reactions and 5 genes.

reaction | equation | compartment | EC | gene rule | PMID
4-hydroxy-tetrahydrodipicolinate synthase | L-aspartate 4-semialdehyde + pyruvate -> (2S,4S)-4-hydroxy-2,3,4,5-tetrahydrodipicolinate + H+ + H2O | system | 4.3.3.7 | WP_013990425.1 | 20503968
4-hydroxy-tetrahydrodipicolinate reductase | (2S,4S)-4-hydroxy-2,3,4,5-tetrahydrodipicolinate + NADH-P-OR-NOP + H+ -> (S)-2,3,4,5-tetrahydrodipicolinate + NAD(P)+ + H2O | system | 1.17.1.8 | WP_003097825.1 | 4378965
diaminopimelate decarboxylase | meso-diaminopimelate + H+ -> CO2 + L-lysine | system | 4.1.1.20 | EL076_RS01475 | -
aspartate kinase;aspartokinase | ATP + L-aspartate -> ADP + L-aspartyl-4-phosphate | system | 2.7.2.4 | WP_003097874.1 | -
aspartate semialdehyde dehydrogenase;aspartate-beta-semialdehyde dehydrogenase;aspartate-semialdehyde dehydrogenase | L-aspartate 4-semialdehyde + NADP+ + phosphate <-> L-aspartyl-4-phosphate + NADPH + H+ | system | 1.2.1.11 | WP_003096845.1 | -

Genes: WP_013990425.1, EL076_RS01475, WP_003097825.1, WP_003097874.1, WP_003096845.1